Purine synthesis in Streptococcus agalactiae GB00909
Subsystem of AGORA2 Streptococcus agalactiae GB00909, a genome-scale metabolic model of Streptococcus agalactiae GB00909, version 2.01. It holds 11 reactions and 11 genes.

1. adenylsuccinate lyase, EC 4.3.2.2
   N6-(1,2-Dicarboxyethyl)-AMP ⇌ AMP + Fumarate  (cytosol)
   Genes: (WP_000572890.1 or SAG0355_RS116410) or (WP_000572890.1 or SAG0355_RS116410)

2. adenylosuccinate lyase, EC 4.3.2.2
   (S)-2-[5-Amino-1-(5-phospho-D-ribosyl)imidazole-4-carboxamido]succinate ⇌ 5-Amino-1-(5-Phospho-D-ribosyl)imidazole-4-carboxamide + Fumarate  (cytosol)
   Genes: (SAG0355_RS116410 or WP_000572890.1) or (WP_000572890.1 or SAG0355_RS116410)

3. Phosphoribosylaminoimidazolecarboxamide Formyltransferase, EC 2.1.2.3
   10-Formyltetrahydrofolate + 5-Amino-1-(5-Phospho-D-ribosyl)imidazole-4-carboxamide ⇌ 5-Formamido-1-(5-phospho-D-ribosyl)imidazole-4-carboxamide + 5,6,7,8-Tetrahydrofolate  (cytosol)
   Genes: 1154946.3.926_12.peg

4. IMP Cyclohydrolase, EC 2.1.2.3, 3.5.4.10
   Water + IMP ⇌ 5-Formamido-1-(5-phospho-D-ribosyl)imidazole-4-carboxamide  (cytosol)
   Genes: 1154946.3.926_12.peg

5. Glutamine Phosphoribosyldiphosphate Amidotransferase, EC 2.4.2.14
   L-glutamine + Water + 5-Phospho-alpha-D-ribose 1-diphosphate → L-glutamate + Diphosphate + 5-Phospho-beta-D-ribosylamine  (cytosol)
   Genes: 1154946.3.930.peg

6. phosphoribosylglycinamide synthetase, EC 6.3.4.13
   ATP + Glycine + 5-Phospho-beta-D-ribosylamine → ADP + N1-(5-Phospho-D-ribosyl)glycinamide + proton + hydrogenphosphate  (cytosol)
   Genes: 1154946.3.913.peg

7. phosphoribosylglycinamide formyltransferase, irreversible, EC 2.1.2.2
   10-Formyltetrahydrofolate + N1-(5-Phospho-D-ribosyl)glycinamide → N2-Formyl-N1-(5-phospho-D-ribosyl)glycinamide + proton + 5,6,7,8-Tetrahydrofolate  (cytosol)
   Genes: 1154946.3.928_3.peg

8. Phosphoribosylformylglycinamidine Synthase, EC 6.3.5.3
   ATP + N2-Formyl-N1-(5-phospho-D-ribosyl)glycinamide + L-glutamine + Water → ADP + 2-(Formamido)-N1-(5-phospho-D-ribosyl)acetamidine + L-glutamate + proton + hydrogenphosphate  (cytosol)
   Genes: 1154946.3.931_5_6.peg or 1154946.3.931_5_6.peg

9. phosphoribosylaminoimidazole synthase, EC 6.3.3.1
   ATP + 2-(Formamido)-N1-(5-phospho-D-ribosyl)acetamidine → ADP + 5-amino-1-(5-phospho-D-ribosyl)imidazole + 2 proton + hydrogenphosphate  (cytosol)
   Genes: 1154946.3.929_8.peg

10. Phosphoribosylaminoimidazole carboxylase, EC 4.1.1.21
   5-amino-1-(5-phospho-D-ribosyl)imidazole + ATP + Bicarbonate → 5-amino-1-(5-phospho-D-ribosyl)imidazole-4-carboxylate + ADP + proton + hydrogenphosphate  (cytosol)
   Genes: 1154946.3.911_15.peg or 1154946.3.912_22.peg

11. phosphoribosylaminoimidazolesuccinocarboxamide synthase, EC 6.3.2.6
   5-amino-1-(5-phospho-D-ribosyl)imidazole-4-carboxylate + L-aspartate + ATP → (S)-2-[5-Amino-1-(5-phospho-D-ribosyl)imidazole-4-carboxamido]succinate + ADP + proton + hydrogenphosphate  (cytosol)
   Genes: 1154946.3.932_10.peg